new_model_add_4 (marichards/methanococcus): Histidine metabolism
Organism: an organism or community that the file does not name
10 reactions and 12 genes.
The model file names no subsystems; reactions are grouped by the subsystem or pathway that their identifiers have in BiGG, VMH, KEGG or MetaCyc, so a group may be only a fragment of its pathway.

1. 5-Amino-2-oxopentanoate:2-oxoglutarate aminotransferase, EC 2.6.1.9
   2-Oxoglutarate + L-histidinol-phosphate <-> L-Glutamate + imidazole_acetol-phosphate  (cytosol)
   Genes: fig|267377.1.peg.1216 and fig|267377.1.peg.1527

2. 1-(5-Phospho-D-ribosyl)-ATP:pyrophosphate phosphoribosyl-transferase, EC 2.4.2.17
   ATP + PRPP -> PPi + Phosphoribosyl-ATP  (cytosol)
   Genes: fig|267377.1.peg.947

3. Phosphoribosyl-ATP pyrophosphohydrolase, EC 3.6.1.31
   H2O + Phosphoribosyl-ATP -> PPi + Phosphoribosyl-AMP  (cytosol)
   Genes: fig|267377.1.peg.280 and fig|267377.1.peg.51

4. 1-(5-phospho-D-ribosyl)-AMP 1,6-hydrolase, EC 3.5.4.19
   H2O + Phosphoribosyl-AMP <-> phosphoribosylformiminoaicar-phosphate  (cytosol)
   Genes: fig|267377.1.peg.280 and fig|267377.1.peg.51

5. N-(5'-Phospho-D-ribosylformimino)-5-amino-1-, EC 5.3.1.16
   phosphoribosylformiminoaicar-phosphate <-> phosphoribulosylformimino-AICAR-phosphate  (cytosol)
   Genes: fig|267377.1.peg.417

6. Imidazole-glycerol-3-phosphate synthase, EC 2.4.2.-, 4.1.3.-, 4.3.2.10
   L-Glutamine + phosphoribulosylformimino-AICAR-phosphate -> H + L-Glutamate + AICAR + D-erythro-imidazol-glycerol-phosphate  (cytosol)
   Genes: (fig|267377.1.peg.256 or fig|267377.1.peg.1082) and (fig|267377.1.peg.1722 or fig|267377.1.peg.1083)

7. D-erythro-1-(Imidazol-4-yl)glycerol 3-phosphate hydro-lyase, EC 4.2.1.19
   D-erythro-imidazol-glycerol-phosphate -> H2O + imidazole_acetol-phosphate  (cytosol)
   Genes: fig|267377.1.peg.548

8. L-Histidinol-phosphate phosphohydrolase, EC 3.1.3.15
   H2O + L-histidinol-phosphate -> H + Phosphate + L-Histidinol  (cytosol)
   Genes: fig|267377.1.peg.548

9. L-Histidinol:NAD+ oxidoreductase, EC 1.1.1.23
   NAD + L-Histidinol <-> H + NADH + L-Histidinal  (cytosol)
   Genes: fig|267377.1.peg.968

10. L-Histidinal:NAD+ oxidoreductase, EC 1.1.1.23
   H2O + NAD + L-Histidinal -> 2 H + NADH + L-Histidine  (cytosol)
   Genes: fig|267377.1.peg.968